EL (cumbof/muODE): adenosine deoxyribonucleotides de novo biosynthesis II
Organism: an organism or community that the file does not name
21 reactions and 3 genes.

reaction | equation | compartment | EC | gene rule | PMID
ATP:2'-deoxy-5-hydroxymethylcytidine-5'-diphosphate phosphotransferase | ATP + 2'-Deoxy-5-hydroxymethylcytidine-5'-diphosphate <=> ADP + 2'-Deoxy-5-hydroxymethylcytidine-5'-triphosphate | cytosol | 2.7.4.6 | - | -
ATP:UDP phosphotransferase | ATP + UDP <=> ADP + UTP | cytosol | 2.7.4.6 | - | -
Anaerobic Uridine desoxribonucleotide-triphosphate reductase | H+ + Formate + UTP => CO2 + H2O + dUTP | cytosol | 1.1.98.6 | CP001726_1_2567 | -
ATP:dUDP phosphotransferase | ATP + dUDP <=> ADP + dUTP | cytosol | 2.7.4.6 | - | -
ATP:GDP phosphotransferase | ATP + GDP <=> ADP + GTP | cytosol | 2.7.4.6 | - | -
ATP:nucleoside-diphosphate phosphotransferase | ATP + NDP <=> ADP + NTP | cytosol | 2.7.4.6 | - | -
ATP:CDP phosphotransferase | ATP + CDP <=> ADP + CTP | cytosol | 2.7.4.6 | - | -
Anaerobic Cytosine desoxribonucleotide-triphosphate reductase | H+ + Formate + CTP => CO2 + H2O + dCTP | cytosol | 1.1.98.6 | CP001726_1_2567 | -
ATP:dCDP phosphotransferase | ATP + dCDP <=> ADP + dCTP | cytosol | 2.7.4.6 | - | -
ATP:IDP phosphotransferase | ATP + IDP <=> ADP + ITP | cytosol | 2.7.4.6 | - | -
ATP:dTDP phosphotransferase | ATP + dTDP <=> ADP + TTP | cytosol | 2.7.4.6 | - | -
ATP:dIDP phosphotransferase | ATP + dIDP <=> ADP + dITP | cytosol | 2.7.4.6 | - | -
Anaerobic Adenosine desoxribonucleotide-triphosphate reductase | H+ + ATP + Formate => CO2 + H2O + dATP | cytosol | 1.1.98.6 | CP001726_1_2567 | -
ATP:dADP phosphotransferase | ATP + dADP <=> ADP + dATP | cytosol | 2.7.4.6 | - | -
Anaerobic Guanine desoxribonucleotide-triphosphate reductase | H+ + Formate + GTP => CO2 + H2O + dGTP | cytosol | 1.1.98.6 | CP001726_1_2567 | -
ATP:dGDP phosphotransferase | ATP + dGDP <=> ADP + dGTP | cytosol | 2.7.4.6 | - | -
2'-Deoxyadenosine 5'-diphosphate:oxidized-thioredoxin 2'-oxidoreductase | ADP + trdrd => H2O + dADP + trdox | cytosol | 1.17.4.1 | CP001726_1_2284 and CP001726_1_2285 | -
2'-Deoxyribonucleoside diphosphate:oxidized-thioredoxin 2'-oxidoreductase | H2O + trdox + 2'-Deoxyribonucleoside diphosphate <=> trdrd + Ribonucleoside diphosphate | cytosol | 1.17.4.1 | CP001726_1_2284 and CP001726_1_2285 | -
2'-Deoxyguanosine 5'-diphosphate:oxidized-thioredoxin 2'-oxidoreductase | GDP + trdrd => H2O + dGDP + trdox | cytosol | 1.17.4.1 | CP001726_1_2284 and CP001726_1_2285 | -
2'-Deoxyuridine 5'-diphosphate:oxidized-thioredoxin 2'-oxidoreductase | UDP + trdrd => H2O + dUDP + trdox | cytosol | 1.17.4.1 | CP001726_1_2284 and CP001726_1_2285 | -
2'-Deoxycytidine diphosphate:oxidized-thioredoxin 2'-oxidoreductase | CDP + trdrd => H2O + dCDP + trdox | cytosol | 1.17.4.1 | CP001726_1_2284 and CP001726_1_2285 | -

Genes: CP001726_1_2284, CP001726_1_2285, CP001726_1_2567